Inositol phosphate metabolism - Wolbachia endosymbiont of Folsomia candida
KEGG pathway weo00562
Organism: Wolbachia endosymbiont of Folsomia candida (Prokaryotes > Bacteria > Alphaproteobacteria > Wolbachia)
The steps and any description are KEGG's general ones. This genome's genes are matched to them by orthology.
Class: Metabolism > Carbohydrate metabolism

[Reactions]
  1D-myo-Inositol 3-phosphate => myo-Inositol. 1D-myo-Inositol 3-phosphate + H2O <=> myo-Inositol + Orthophosphate (R01187, EC 3.1.3.25). Catalysed by myo-inositol-1(or 4)-monophosphatase: ASM33_07965.
  Inositol 1-phosphate => myo-Inositol. Inositol 1-phosphate + H2O <=> myo-Inositol + Orthophosphate (R01185, EC 3.1.3.25). Catalysed by myo-inositol-1(or 4)-monophosphatase: ASM33_07965.
  Glycerone phosphate => D-Glyceraldehyde 3-phosphate. D-Glyceraldehyde 3-phosphate <=> Glycerone phosphate (R01015, EC 5.3.1.1). Catalysed by triosephosphate isomerase (TIM): tpiA (ASM33_07880).
  myo-Inositol 4-phosphate => myo-Inositol. myo-Inositol 4-phosphate + H2O <=> myo-Inositol + Orthophosphate (R01186, EC 3.1.3.25). Catalysed by myo-inositol-1(or 4)-monophosphatase: ASM33_07965.
